Organism: Saccharomyces cerevisiae
Category: Metabolic

Steps
1. Hydrogen Ion + Glycerone phosphate + NADPH => NADP + Glycerol 3-phosphate
2. (2E)-Hexadecenoyl-CoA + Glycerol 3-phosphate => Coenzyme A + 1-palmitoylglycerol 3-phosphate; enzyme: Glycerol-3-phosphate O-acyltransferase (GPT2, SCT1)
3. Palmityl-CoA + 1-palmitoylglycerol 3-phosphate => Coenzyme A + PA(14:1(11Z)/18:1(11Z)); enzyme: oleoyl-CoA: lysophosphatidate acyltransferase (LOA1, ALE1, TGL4, SLC1, TGL5)
4. Transport: PA(14:1(11Z)/18:1(11Z)) [Mitochondrial Outer Membrane] => PA(14:1(11Z)/18:1(11Z)) [Inner Membrane]; transporter: Ups1/Mdm35p heterodimer (UPS1, MDM35)
5. Transport: PA(14:1(11Z)/18:1(11Z)) [Endoplasmic Reticulum] => PA(14:1(11Z)/18:1(11Z)) [Mitochondrial Outer Membrane]; transporter: ERMES COMPLEX (MMM1, MDM12, MDM10, MDM34)
6. PA(14:1(11Z)/18:1(11Z)) + Cytidine triphosphate + Hydrogen Ion => Pyrophosphate + CDP-DG(14:1(11Z)/18:1(11Z)); enzyme: Phosphatidate cytidylyltransferase (CDS1, TAM41); EC 2.7.7.41
7. Glycerol 3-phosphate + CDP-DG(14:1(11Z)/18:1(11Z)) => Cytidine monophosphate + Hydrogen Ion + PGP(14:1(11Z)/18:1(11Z)); enzyme: CDP-diacylglycerol--glycerol-3-phosphate 3-phosphatidyltransferase (PGS1); EC 2.7.8.5
8. Water + PGP(14:1(11Z)/18:1(11Z)) => PG(14:1(11Z)/18:1(11Z)) + Phosphate; enzyme: Phosphatidylglycerophosphatase GEP4, mitochondrial (GEP4); EC 3.1.3.27
9. PG(14:1(11Z)/18:1(11Z)) + CDP-DG(14:1(9Z)/18:1(9Z)) => Cytidine monophosphate + Hydrogen Ion + CL(14:1(11Z)/18:1(11Z)/14:1(9Z)/18:1(9Z)); enzyme: Cardiolipin synthase (CMP-forming) (CRD1); EC 2.7.8.41
10. CL(14:1(11Z)/18:1(11Z)/14:1(9Z)/18:1(9Z)) => CL(14:1(11Z)/18:1(11Z)/14:1(9Z)/18:1(9Z)) (the change is not specified)
11. CL(14:1(11Z)/18:1(11Z)/14:1(9Z)/18:1(9Z)) => 1-MLCL(0:0/16:0/16:0/16:0); enzyme: lipase Cldp1 (CENPK1137D_3078)
12. 1-MLCL(0:0/16:0/16:0/16:0) => 2-MLCL(16:0/16:0/16:0/0:0)
13. 2-MLCL(16:0/16:0/16:0/0:0) => 2-MLCL(16:0/16:0/16:0/0:0) (the change is not specified)
14. 2-MLCL(16:0/16:0/16:0/0:0) => CL(14:1(11Z)/18:1(11Z)/14:1(9Z)/18:1(9Z)); enzyme: transacylase Taz1p (CENPK1137D_1833)

Proteins
Glycerol-3-phosphate O-acyltransferase 2 (GPT2, P36148); Glycerol-3-phosphate O-acyltransferase 1 (SCT1, P32784); acyl-CoA:lyso-phospholipid acyltransferase (ALE1, Q08548); Probable 1-acyl-sn-glycerol-3-phosphate acyltransferase (SLC1, P33333); Lipase 4 (TGL4, P36165); Lysophosphatidic acid:oleoyl-CoA acyltransferase 1 (LOA1, Q06508); Lipase 5 (TGL5, Q12043); CDP-diacylglycerol--glycerol-3-phosphate 3-phosphatidyltransferase (PGS1, P25578); Phosphatidate cytidylyltransferase, mitochondrial (TAM41, P53230); Phosphatidylglycerophosphatase GEP4, mitochondrial (GEP4, P38812); Protein UPS1, mitochondrial (UPS1, Q05776); Mitochondrial distribution and morphology protein 34 (MDM34, P53083); Phosphatidate cytidylyltransferase (CDS1, P38221); Mitochondrial distribution and morphology protein 35 (MDM35, O60200); Maintenance of mitochondrial morphology protein 1 (MMM1, P41800); Mitochondrial distribution and morphology protein 10 (MDM10, P18409); Mitochondrial distribution and morphology protein 12 (MDM12, Q92328); Cardiolipin synthase (CMP-forming) (CRD1, Q07560); lipase Cldp1 (CENPK1137D_3078, N1P9W4); transacylase Taz1p (CENPK1137D_1833, N1NWI7)

Metabolites
(2E)-Hexadecenoyl-CoA; 1-MLCL(0:0/16:0/16:0/16:0); 1-palmitoylglycerol 3-phosphate; 2-MLCL(16:0/16:0/16:0/0:0); CDP-DG(14:1(11Z)/18:1(11Z)); CDP-DG(14:1(9Z)/18:1(9Z)); CL(14:1(11Z)/18:1(11Z)/14:1(9Z)/18:1(9Z)); Coenzyme A; Cytidine monophosphate; Cytidine triphosphate; Glycerol 3-phosphate; Glycerone phosphate; Hydrogen Ion; NADP; NADPH; PA(14:1(11Z)/18:1(11Z)); PG(14:1(11Z)/18:1(11Z)); PGP(14:1(11Z)/18:1(11Z)); Palmityl-CoA; Phosphate; Pyrophosphate; Water

Summary
The biosynthesis of cardiolipin (CL) begins in the endoplasmic reticulum. Glycerone phosphate interacts with an NADPH resulting in the release of NADP and glycerol 3-phosphate. Glycerol 3-phosphate reacts with glycerol-3-phosphate O-acyltransferase resulting in the release of 1-acyl-sn-glycerol 3-phosphate (lysophosphatidic acid or LysoPA). The resulting compound reacts with an acyl-CoA via lysophosphatidate acyltransferase, resulting in the release of a phosphatidic acid (PA or 1,2-diacyl-sn-glycerol 3-phosphate). Phosphatidic acid is transported to the mitochondrial outer membrane. Once in, it gets transported into the mitochondrial inner membrane. The phosphatidic acid reacts with cytidine triphosphate through a phosphatidate cytidyltransferase resulting in the release of a CDP-diacylglycerol (CDP-DG). The resulting compound reacts with a glycerol 3-phosphate through a CDP-diacylglycerol-glycerol-3-phosphate 3-phosphatidyltransferase resulting in the release of cytidine monophosphate and phosphatidylglycerophosphate (PGP). PGP reacts with phosphatidylglycerophosphatase GEP4 resulting in the release of phosphatidylglycerol (PG). PG reacts with a CDP-DG through a cardiolipin synthase resulting in the release of CL and cytidine monophosphate. Cardiolipin remodelling begins with the removal of an acyl chain to form 1-monolysocardiolipin (1-MLCL) via the lipase Cld1p. This is followed by the enzyme Taz1p transferring an acyl chain from a phospholipid (e.g. phosphatidylcholine) to reform cardiolipin.

Pathway: Cardiolipin Biosynthesis CL(14:1(11Z)/18:1(11Z)/14:1(9Z)/18:1(9Z)) (SMP0009414, PW010272)